KBase model GCF_000092225.1: genome-scale metabolic model of Tsukamurella paurometabola DSM 20162

The model has 1206 reactions, 1124 metabolites and 791 genes. Metabolites by compartment: cytosol 1022, extracellular space 102.
The model file names no subsystems; reactions are grouped by the subsystem or pathway that their identifiers have in BiGG, VMH, KEGG or MetaCyc, so a group may be only a fragment of its pathway.

Subsystems (reactions, genes):
- Reactions with no subsystem: 201, 207
- Exchange and demand reactions: 105, 0
- Glycerophospholipid metabolism: 84, 20
- Transport: 68, 48
- Purine metabolism: 58, 50
- Pyrimidine metabolism: 36, 30
- Porphyrin and chlorophyll metabolism: 34, 24
- Fatty acid biosynthesis: 28, 27
- Transport, Inner Membrane: 27, 21
- Glycine, serine and threonine metabolism: 23, 28
- Arginine and proline metabolism: 23, 23
- Phenylalanine, tyrosine and tryptophan biosynthesis: 19, 20
- Fatty acid elongation: 18, 23
- Lipopolysaccharide biosynthesis: 18, 0
- Glycolysis / Gluconeogenesis: 17, 29
- Valine, leucine and isoleucine degradation: 17, 36
- Alanine, aspartate and glutamate metabolism: 17, 22
- Ubiquinone and other terpenoid-quinone biosynthesis: 15, 9
- Pentose phosphate pathway: 15, 19
- Nicotinate and nicotinamide metabolism: 14, 13
- Cysteine and methionine metabolism: 14, 15
- Folate biosynthesis: 13, 10
- Inorganic Ion Transport and Metabolism: 13, 20
- Terpenoid backbone biosynthesis: 12, 7
- Pantothenate and CoA biosynthesis: 11, 9
- Histidine metabolism: 11, 19
- Pyruvate metabolism: 10, 9
- Citrate cycle (TCA cycle): 10, 11
- Lipopolysaccharide Biosynthesis / Recycling: 10, 0
- Oxidative Phosphorylation: 9, 15
- Riboflavin metabolism: 9, 5
- Propanoate metabolism: 9, 8
- Valine, leucine and isoleucine biosynthesis: 9, 9
- Amino sugar and nucleotide sugar metabolism: 9, 9
- Lysine biosynthesis: 8, 6
- Glyoxylate and dicarboxylate metabolism: 8, 18
- Peptidoglycan biosynthesis: 7, 5
- One carbon pool by folate: 7, 5
- Inositol phosphate metabolism: 7, 6
- Fatty Acid Degradation: 7, 29
- Streptomycin biosynthesis: 6, 9
- Vitamin B6 metabolism: 6, 6
- Thiamine metabolism: 6, 6
- Cofactor and Prosthetic Group Biosynthesis: 5, 11
- Benzoate degradation: 5, 6
- Fructose and mannose metabolism: 5, 5
- beta-Alanine metabolism: 5, 22
- Nitrogen metabolism: 5, 8
- Glycerolipid metabolism: 5, 15
- Galactose metabolism: 5, 7
- Phenylalanine metabolism: 4, 9
- Alternate Carbon Metabolism: 4, 2
- Naphthalene degradation: 4, 2
- Lysine degradation: 4, 10
- Carotenoid biosynthesis: 3, 1
- Methane metabolism: 3, 3
- Taurine and hypotaurine metabolism: 3, 4
- Starch and sucrose metabolism: 3, 3
- Sulfur metabolism: 3, 2
- Butanoate metabolism: 3, 12
- Citric Acid Cycle: 3, 6
- D-Glutamine and D-glutamate metabolism: 3, 3
- Glutathione metabolism: 3, 8
- Biotin metabolism: 3, 3
- Cysteine Metabolism: 2, 8
- Tyrosine metabolism: 2, 2
- Ascorbate and aldarate metabolism: 2, 1
- Carbon fixation in photosynthetic organisms: 2, 4
- Aminobenzoate degradation: 2, 3
- Pentose and glucuronate interconversions: 2, 2
- superpathway of chorismate metabolism: 2, 1
- adenosylcobalamin biosynthesis II (aerobic): 2, 2
- D-Alanine metabolism: 2, 1
- Transport, extracellular: 2, 1
- aerobic respiration I (cytochrome c): 2, 8
- Synthesis and degradation of ketone bodies: 2, 2
- long-chain fatty acid activation: 2, 9
- Lipid A-core biosynthesis (E. coli K-12): 2, 0
- Biosynthesis of siderophore group nonribosomal peptides: 1, 2
- (aminomethyl)phosphonate degradation: 1, 1
- Methionine Metabolism: 1, 1
- Polycyclic aromatic hydrocarbon degradation: 1, 1
- spermine and spermidine degradation I: 1, 1
- Transport, Vacuolar: 1, 0
- Purine and Pyrimidine Biosynthesis: 1, 1
- Cyanoamino acid metabolism: 1, 1
- Vitamin B12 metabolism: 1, 1
- glycerol degradation I: 1, 1
- Butirosin and neomycin biosynthesis: 1, 1
- Teichoic acid biosynthesis: 1, 1
- Peptidoglycan Metabolism: 1, 2
- Transport, Outer Membrane Porin: 1, 1
- superoxide radicals degradation: 1, 2
- TCA cycle VII (acetate-producers): 1, 1
- Dioxin degradation: 1, 1
- Oxidoreduction of electron transfer metabolites: 1, 13
- Lipids: 1, 5
- heterolactic fermentation: 1, 2
- ATP biosynthesis: 1, 6
- superpathway of methylglyoxal degradation: 1, 1
- ophiobolin F biosynthesis: 1, 1
- enterobacterial common antigen biosynthesis: 1, 1
- Quinone Biosynthesis: 1, 1
- pyruvate fermentation to hexanol (engineered): 1, 5
- pyruvate to cytochrome bo oxidase electron transfer: 1, 1
- L-valine degradation I: 1, 3
- Valine, leucine, and isoleucine metabolism: 1, 6
- Carbon fixation pathways in prokaryotes: 1, 5
- superpathway of cytosolic glycolysis (plants), pyruvate dehydrogenase and TCA cycle: 1, 1
- Styrene degradation: 1, 1
- trehalose biosynthesis I: 1, 1
- Inositol Metabolism: 1, 1
- Nucleotide Metabolism: 1, 1
- arsenic detoxification (mammals): 1, 1
- superpathway of histidine, purine, and pyrimidine biosynthesis: 1, 1
- Tryptophan metabolism: 1, 1
- Respiration: 1, 3
- sedoheptulose bisphosphate bypass: 1, 1
- Alternate Carbon: 1, 1
- superpathway of purine nucleotides de novo biosynthesis II: 1, 1
- pentose phosphate pathway (oxidative branch) I: 1, 2
- Fatty acid activation: 1, 9
- L-lysine biosynthesis I: 1, 0
- L-leucine degradation I: 1, 0
- Fatty acid synthesis: 1, 0
- superpathway of (Kdo)2-lipid A biosynthesis: 1, 0
- Threonine and Lysine Metabolism: 1, 0

Biomass reaction GramNegativeBiomass auto biomass: 35.5403 H2O + 40.1102 ATP + 0.00309647 NAD + 0.00309647 NADP + 0.00309647 CoA + 0.00309647 FAD + 0.00309647 Pyridoxal phosphate + 0.00309647 S-Adenosyl-L-methionine + 0.219088 L-Glutamate + 0.00309647 Heme + 0.00309647 Mn2+ + 0.50987 Glycine + 0.00309647 Zn2+ + 0.427934 L-Alanine + 0.135407 GTP + 0.285438 L-Lysine + 0.200831 L-Aspartate + 0.00309647 GSH + 0.00309647 Sulfate + 0.246697 L-Arginine + 0.0841036 CTP + 0.219088 L-Glutamine + 0.179456 L-Serine + 0.00309647 TPP + 0.00309647 Cu2+ + 0.127801 L-Methionine + 0.0908319 UTP + 0.00309647 Ca2+ + 0.0472019 L-Tryptophan + 0.154519 L-Phenylalanine + 0.120677 L-Tyrosine + 0.0761465 L-Cysteine + 0.00309647 Tetrahydrofolate + 0.00309647 Cl- + 0.375389 L-Leucine + 0.0101231 dATP + 0.00309647 Putrescine + 0.0792636 L-Histidine + 0.184355 L-Proline + 0.200831 L-Asparagine + 0.00309647 Co2+ + 0.352233 L-Valine + 0.211073 L-Threonine + 0.00309647 Calomide + 0.00309647 10-Formyltetrahydrofolate + 0.00309647 K+ + 0.00309647 Riboflavin + 0.0219121 dGTP + 0.00309647 Mg + 0.00309647 Spermidine + 0.241799 L-Isoleucine + 0.00309647 5-Methyltetrahydrofolate + 0.0219121 dCTP + 0.0101231 TTP + 0.00309647 Siroheme + 0.0250106 Bactoprenyl diphosphate + 0.00309647 Fe2+ + 0.00309647 fe3 + 0.00309647 ACP + 0.00309647 2-Demethylmenaquinone 8 + 0.0250106 core oligosaccharide lipid A + 0.00309647 Menaquinone 8 + 0.010648 phosphatidylethanolamine dioctadecanoyl + 0.010648 Phosphatidylglycerol dioctadecanoyl + 0.00309647 Ubiquinone-8 + 0.0250106 Peptidoglycan polymer (n subunits) + 0.010648 Diisoheptadecanoylphosphatidylethanolamine + 0.010648 Dianteisoheptadecanoylphosphatidylethanolamine + 0.010648 Diisoheptadecanoylphosphatidylglycerol + 0.010648 Dianteisoheptadecanoylphosphatidylglycerol + 0.010648 Stearoylcardiolipin (B. subtilis) + 0.010648 Isoheptadecanoylcardiolipin (B. subtilis) + 0.010648 Anteisoheptadecanoylcardiolipin (B. subtilis) + Protein biosynthesis + DNA replication + RNA transcription => 40 ADP + 39.9969 Phosphate + 0.484589 PPi + 40 H+ + 0.00309647 Dimethylbenzimidazole + 0.00309647 Cobinamide + Biomass + 0.00309647 apo-ACP + 0.0250106 Peptidoglycan polymer (n-1 subunits)